I46 (AGStecher/OMM12-Resource): L-tryptophan degradation IV (via indole-3-lactate)
Organism: [Clostridium] innocuum
9 reactions and 2 genes.

- 2-Oxoglutarate + L-Tryptophan <-> L-Glutamate + Indolepyruvate in the cytosol. L-Tryptophan:2-oxoglutarate aminotransferase (EC 2.6.1.1, 2.6.1.57, 2.6.1.27), encoded by QQR28024_1. KEGG R00684; MetaNetX MNXR104947.
- 2-Oxoglutarate + 5-Hydroxy-L-tryptophan <-> L-Glutamate + 5-Hydroxyindolepyruvate in the cytosol. 5-Hydroxy-L-tryptophan:2-oxoglutarate aminotransferase (EC 2.6.1.1, 2.6.1.57, 2.6.1.27), encoded by QQR28024_1. MetaNetX MNXR107675.
- NAD + Indolelactate <-> H+ + NADH + Indolepyruvate in the cytosol. Indolelactate:NAD+ oxidoreductase (EC 1.1.1.110, 1.1.1.222), encoded by QQR26568_1. KEGG R01971; MetaNetX MNXR107253.
- NAD + PLCT <-> H+ + NADH + Phenylpyruvate in the cytosol. Phenyllactate:NAD+ oxidoreductase (EC 1.1.1.110, 1.1.1.222), encoded by QQR26568_1. MetaNetX MNXR106955.
- NADP + PLCT <-> H+ + NADPH + Phenylpyruvate in the cytosol. Phenyllactate:NADP+ oxidoreductase (EC 1.1.1.110, 1.1.1.222), encoded by QQR26568_1. MetaNetX MNXR106956.
- NAD + HPL <-> H+ + NADH + p-hydroxyphenylpyruvate in the cytosol. 4-hydroxyphenyllactate:NAD+ oxidoreductase (EC 1.1.1.110, 1.1.1.222), encoded by QQR26568_1. KEGG R03336; MetaNetX MNXR94842.
- NAD + (R)-3-(4-Hydroxyphenyl)lactate <-> H+ + NADH + p-hydroxyphenylpyruvate in the cytosol. (R)-3-(4-hydroxyphenyl)lactate:NAD+ 2-oxidoreductase (EC 1.1.1.110, 1.1.1.222), encoded by QQR26568_1. KEGG R03337; MetaNetX MNXR108103.
- NADP + HPL <-> H+ + NADPH + p-hydroxyphenylpyruvate in the cytosol. 4-Hydroxyphenyllactate:NADP+ oxidoreductase (EC 1.1.1.110, 1.1.1.222), encoded by QQR26568_1. KEGG R03338; MetaNetX MNXR108104.
- NADP + (R)-3-(4-Hydroxyphenyl)lactate <-> H+ + NADPH + p-hydroxyphenylpyruvate in the cytosol. (R)-3-(4-hydroxyphenyl)lactate:NADP+ 2-oxidoreductase (EC 1.1.1.110, 1.1.1.222), encoded by QQR26568_1. KEGG R03339; MetaNetX MNXR108105.

Genes: QQR28024_1, QQR26568_1